One subsystem of Path2Models BMID000000142675, a genome-scale metabolic model of Propionibacterium propionicum (strain F0230a): 7 reactions and 4 genes.
The model assigns no subsystems; reactions are grouped by the KEGG pathway of their KEGG reaction, so a group may be only a fragment of its pathway. Arrows are two-way because the pipeline did not curate directions.

- H2O + trans-hex-2-enoyl-CoA <-> (S)-3-hydroxyhexanoyl-CoA in the intracellular. (S)-Hydroxyhexanoyl-CoA hydro-lyase (EC 4.2.1.-, 4.2.1.17, 4.2.1.74), encoded by HMPREF9154_3171.
- H2O + trans-oct-2-enoyl-CoA <-> (S)-3-hydroxyoctanoyl-CoA in the intracellular. (S)-Hydroxyoctanoyl-CoA hydro-lyase (EC 4.2.1.17, 4.2.1.74), encoded by HMPREF9154_3171.
- H2O + trans-dec-2-enoyl-CoA <-> (S)-3-hydroxydecanoyl-CoA in the intracellular. (S)-Hydroxydecanoyl-CoA hydro-lyase (EC 4.2.1.17, 4.2.1.74), encoded by HMPREF9154_3171.
- H2O + trans-dodec-2-enoyl-CoA(4-) <-> (S)-3-hydroxylauroyl-CoA in the intracellular. (S)-3-Hydroxydodecanoyl-CoA hydro-lyase (EC 4.2.1.17, 4.2.1.74), encoded by HMPREF9154_3171.
- H2O + trans-tetradec-2-enoyl-CoA <-> (S)-3-hydroxytetradecanoyl-CoA in the intracellular. (S)-3-Hydroxytetradecanoyl-CoA hydro-lyase (EC 4.2.1.17, 4.2.1.74), encoded by HMPREF9154_3171.
- H2O + (E)-hexadec-2-enoyl-CoA <-> (S)-3-hydroxypalmitoyl-CoA in the intracellular. (S)-3-Hydroxyhexadecanoyl-CoA hydro-lyase (EC 4.2.1.17, 4.2.1.74), encoded by HMPREF9154_3171.
- H2O + palmitoyl-CoA <-> H(+) + palmitate + CoA in the intracellular. Palmitoyl-CoA hydrolase (EC 3.1.2.2, 3.1.2.22), encoded by HMPREF9154_1948 or HMPREF9154_1881 or HMPREF9154_2369.

Subsystem: Fatty acid elongation